cis-genanyl-CoA degradation in an organism or community that the file does not name
Subsystem of ecoli_k12-draft (kshitijtandon/fisabio-gapseq-workshop), a genome-scale metabolic model of an organism or community that the file does not name. It holds 4 reactions and 2 genes.

1. 3-hydroxy-3-(4-methylpent-3-en-1-yl)glutaryl-CoA acetate-lyase (7-methyl-3-oxooct-6-enoyl-CoA-forming), EC 4.1.3.4
   3-Hydroxy-3-(4-methylpent-3-en-1-yl)glutaryl-CoA ⇌ Acetate + 7-Methyl-3-oxo-6-octenoyl-CoA  (cytosol)

2. Acetate:CoA ligase (AMP-forming), EC 6.2.1.1
   ATP + CoA + Acetate → PPi + H+ + AMP + Acetyl-CoA  (cytosol)
   Genes: NP_414869.1 or NP_418493.1

3. ATP:acetate adenylyltransferase, EC 6.2.1.1
   ATP + Acetate → PPi + Acetyl adenylate  (cytosol)
   Genes: NP_414869.1 or NP_418493.1

4. acetyl adenylate:CoA acetyltransferase, EC 6.2.1.1
   CoA + Acetyl adenylate → H+ + AMP + Acetyl-CoA  (cytosol)
   Genes: NP_414869.1 or NP_418493.1

Genes: NP_414869.1, NP_418493.1